ecModel_batch (SysBioChalmers/EnzymeConstrained_humanModels): Exchange/demand reactions (part 1 of 2)
Organism: Homo sapiens
2074 reactions and 15 genes.

1. Albumin Protein Assembly (r1092)
   63 alanine + 27 arginine + 17 asparagine + 36 aspartate + 2436 ATP + 35 cysteine + 62 glutamate + 20 glutamine + 13 glycine + 2436 H2O + 16 histidine + 9 isoleucine + 64 leucine + 60 lysine + 7 methionine + 35 phenylalanine + 24 proline + 28 serine + 29 threonine + 2 tryptophan + 19 tyrosine + 43 valine → 1827 ADP + albumin + 609 AMP + 1827 Pi + 609 PPi  (cytosol)
   Genes: ALB

2. Serpin Peptidase Inhibitor, Clade A (Alpha-1 Antiproteinase, Antitrypsin), Member 3 Protein Assembly (r1093)
   34 alanine + 16 arginine + 19 asparagine + 25 aspartate + 1692 ATP + 3 cysteine + 29 glutamate + 17 glutamine + 16 glycine + 1692 H2O + 9 histidine + 20 isoleucine + 59 leucine + 26 lysine + 14 methionine + 25 phenylalanine + 16 proline + 30 serine + 29 threonine + 3 tryptophan + 9 tyrosine + 24 valine → 1269 ADP + 423 AMP + antichymotrypsin + 1269 Pi + 423 PPi  (cytosol)
   Genes: SERPINA3

3. Serpin Peptidase Inhibitor, Clade A (Alpha-1 Antiproteinase, Antitrypsin), Member 1 Protein Assembly (r1094)
   26 alanine + 7 arginine + 19 asparagine + 24 aspartate + 1672 ATP + 3 cysteine + 32 glutamate + 18 glutamine + 24 glycine + 1672 H2O + 13 histidine + 20 isoleucine + 51 leucine + 34 lysine + 10 methionine + 27 phenylalanine + 19 proline + 25 serine + 30 threonine + 3 tryptophan + 6 tyrosine + 27 valine → 1254 ADP + 418 AMP + antitrypsin + 1254 Pi + 418 PPi  (cytosol)
   Genes: SERPINA1

4. NADH Dehydrogenase (Ubiquinone) 1, AlphaBeta Subcomplex, 1 Protein Assembly (r1096)
   11 alanine + 9 arginine + asparagine + 8 aspartate + 496 ATP + 2 cysteine + 5 glutamate + 7 glutamine + 6 glycine + 496 H2O + histidine + 4 isoleucine + 20 leucine + 4 lysine + 5 methionine + 3 phenylalanine + 9 proline + 8 serine + 6 threonine + 4 tyrosine + 11 valine → 372 ADP + 124 AMP + apo-[ACP] + 372 Pi + 124 PPi  (cytosol)
   Genes: NDUFAB1

5. Apo-Cib Protein Assembly (r1098)
   5 alanine + 4 arginine + asparagine + 4 aspartate + 332 ATP + 8 glutamate + 3 glutamine + 3 glycine + 332 H2O + 4 isoleucine + 12 leucine + 9 lysine + 2 methionine + 4 phenylalanine + 4 proline + 9 serine + 3 threonine + tryptophan + 7 valine → 249 ADP + 83 AMP + apoC1 + 249 Pi + 83 PPi  (cytosol)
   Genes: APOC1

6. Apo-Cii Protein Assembly (r1099)
   7 alanine + 2 arginine + asparagine + 4 aspartate + 404 ATP + 8 glutamate + 8 glutamine + 5 glycine + 404 H2O + isoleucine + 15 leucine + 6 lysine + 3 methionine + 4 phenylalanine + 5 proline + 9 serine + 10 threonine + tryptophan + 5 tyrosine + 7 valine → 303 ADP + 101 AMP + apoC2 + 303 Pi + 101 PPi  (cytosol)
   Genes: APOC2

7. Apo-Ciii Protein Assembly (r1100)
   15 alanine + 4 arginine + 7 aspartate + 396 ATP + 5 glutamate + 6 glutamine + 3 glycine + 396 H2O + histidine + 11 leucine + 6 lysine + 3 methionine + 4 phenylalanine + 3 proline + 12 serine + 5 threonine + 3 tryptophan + 2 tyrosine + 9 valine → 297 ADP + 99 AMP + apoC3 + 297 Pi + 99 PPi  (cytosol)
   Genes: APOC3

8. Apo-E Protein Assembly (r1112), EC 4.1.3.6
   39 alanine + 34 arginine + asparagine + 11 aspartate + 1268 ATP + 2 cysteine + 40 glutamate + 32 glutamine + 18 glycine + 1268 H2O + 2 histidine + 2 isoleucine + 41 leucine + 13 lysine + 8 methionine + 4 phenylalanine + 8 proline + 14 serine + 12 threonine + 8 tryptophan + 4 tyrosine + 24 valine → 951 ADP + 317 AMP + apoE + 951 Pi + 317 PPi  (cytosol)
   Genes: APOE

9. Apo-Ai Protein Assembly (r1113), EC 4.1.3.6
   23 alanine + 17 arginine + 5 asparagine + 16 aspartate + 1068 ATP + 30 glutamate + 19 glutamine + 11 glycine + 1068 H2O + 6 histidine + 41 leucine + 22 lysine + 4 methionine + 8 phenylalanine + 10 proline + 16 serine + 12 threonine + 5 tryptophan + 7 tyrosine + 15 valine → 801 ADP + 267 AMP + apoA1 + 801 Pi + 267 PPi  (cytosol)
   Genes: APOA1

10. Adf Protein Assembly (r1293), EC 3.1.1.13
   8 alanine + 3 asparagine + 7 aspartate + 420 ATP + 5 cysteine + 10 glutamate + 5 glutamine + 5 glycine + 420 H2O + histidine + 4 isoleucine + 6 leucine + 12 lysine + 3 methionine + 9 phenylalanine + 3 proline + 7 serine + 4 threonine + tryptophan + tyrosine + 11 valine → 315 ADP + 105 AMP + 315 Pi + 105 PPi + thioredoxin  (cytosol)
   Genes: TXN

11. Mtrx Protein Assembly (r1294), EC 3.1.1.13
   11 alanine + 9 arginine + 4 asparagine + 12 aspartate + 664 ATP + 3 cysteine + 6 glutamate + 10 glutamine + 10 glycine + 664 H2O + 3 histidine + 9 isoleucine + 15 leucine + 11 lysine + 4 methionine + 6 phenylalanine + 12 proline + 8 serine + 12 threonine + 2 tryptophan + 2 tyrosine + 17 valine → 498 ADP + 166 AMP + 498 Pi + 166 PPi + thioredoxin  (cytosol)
   Genes: TXN2

12. Glycogenin Protein Assembly (arm) (arm_r1402)
   22 alanine + 12 arginine + 12 asparagine + 26 aspartate + 1400 ATP + 6 cysteine + 15 glutamate + 14 glutamine + 18 glycine + 1400 H2O + 9 histidine + 12 isoleucine + 39 leucine + 18 lysine + 8 methionine + 20 phenylalanine + 15 proline + 31 serine + 25 threonine + 7 tryptophan + 13 tyrosine + 28 valine → pmet_r1402  (cytosol)
   Genes: GYG2 or GYG1

13. Glycogenin Protein Assembly (No1) (r1402No1)
   0.015179 prot_O15488 [extracellular] + pmet_r1402 [cytosol] → 1050 ADP [cytosol] + 350 AMP [cytosol] + glycogenin [cytosol] + 1050 Pi [cytosol] + 350 PPi [cytosol]
   Genes: GYG2

14. Glycogenin Protein Assembly (No2) (r1402No2)
   0.015179 prot_P46976 [extracellular] + pmet_r1402 [cytosol] → 1050 ADP [cytosol] + 350 AMP [cytosol] + glycogenin [cytosol] + 1050 Pi [cytosol] + 350 PPi [cytosol]
   Genes: GYG1

15. Alkaline Ceramidase 1 (Acer1) Or Alkaline Ceramidase 3 (Acer3) (arm) (arm_ACER12r)
   H2O + dihydroceramide pool → pmet_ACER12r  (endoplasmic reticulum)
   Genes: ACER3 or ACER1

16. Alkaline Ceramidase 1 (Acer1) Or Alkaline Ceramidase 3 (Acer3) (No1) (ACER12rNo1)
   1.6614e-07 prot_Q9NUN7 [extracellular] + pmet_ACER12r [endoplasmic reticulum] → sphinganine [endoplasmic reticulum] + R Total [endoplasmic reticulum]
   Genes: ACER3

17. Alkaline Ceramidase 1 (Acer1) Or Alkaline Ceramidase 3 (Acer3) (No2) (ACER12rNo2)
   3.0466e-05 prot_Q8TDN7 [extracellular] + pmet_ACER12r [endoplasmic reticulum] → sphinganine [endoplasmic reticulum] + R Total [endoplasmic reticulum]
   Genes: ACER1

Boundary reactions, extracellular, leaves the system: benzo[a]pyrene; naphthalene; aflatoxin B1; trichloroethene; bromobenzene; 7,12-dimethylbenz[a]anthracene; 4-(n-nitrosomethylamino)-1-(3-pyridyl)-1-butanone; 1-nitronaphthalene; 1,1-dichloroethylene; 1,2-dibromoethane; chylomicron; propanoate; butyrate; valeric acid; hexanoic acid; heptylic acid; octanoic acid; nonanoic acid; decanoic acid; undecylic acid; NEFA blood pool in; glucose; linoleate; linolenate; histidine; isoleucine; leucine; lysine; methionine; phenylalanine; threonine; tryptophan; valine; H2O; O2; VLDL; HDL; LDL; chylomicron remnant; VLDL remnant; HDL remnant; LDL remnant; CO2; alanine; asparagine; glutamine; tyrosine; cysteine; arginine; glycine; proline; serine; aspartate; glutamate; Pi; NH3; sulfate; urate; Fe2+; Na+; HCO3-; H+; zinc; K+; Ca2+; choline; ethanolamine; glycerol; acetate; ornithine; sulfite; 4-aminobutyrate; dopamine; noradrenaline; 5-hydroxy-L-tryptophan; adrenaline; Fe3+; D-aspartate; D-alanine; ethanol; 5-formyl-THF; PNP; lactose; 1-methylnicotinamide; thiamin-P; thiamin-PPP; heme; dihydroneopterin; biotin; biocytin; heparan sulfate proteoglycan; keratan sulfate I; keratan sulfate I, degradation product 1; keratan sulfate II (core 2-linked); keratan sulfate II (core 4-linked); chondroitin sulfate A (GalNAc4S-GlcA) proteoglycan; chondroitin sulfate B - dermatan sulfate (IdoA2S-GalNAc4S) proteoglycan; chondroitin sulfate C (GalNAc6S-GlcA) proteoglycan; chondroitin sulfate D (GlcNAc6S-GlcA2S) proteoglycan; chondroitin sulfate E (GalNAc4,6diS-GlcA) proteoglycan; hyaluronate; hyaluronan biosynthesis, precursor 1; de-Fuc form of PA6; PA6; n2m2nmasn; estradiol-17beta 3-glucuronide; acetoacetate; pyruvate; (R)-3-hydroxybutanoate; L-lactate; D-lactate; mannose; fructose; galactose; ADP-ribose; nicotinate; riboflavin; pantothenate; folate; retinol; iodide; nitrite; chloride; alpha-tocopherol; alpha-tocotrienol; gamma-tocopherol; gamma-tocotrienol; ITP; dITP; ascorbate; thiamin; hydrogen-cyanide; homoserine; lepidimoide; leukotriene F4; oxalate; chitin-component; lipoic acid; glucosamine; selenate; 2-acetyl-1-alkyl-sn-glycero-3-phosphocholine; 1-organyl-2-lyso-sn-glycero-3-phosphocholine; citrulline; D-xylose; glycophosphatidylinositol-(GPI)-anchored-protein-precursor; 10-formyl-THF; 10-formyl-THF-glu(5); 10-formyl-THF-glu(6); 10-formyl-THF-glu(7); 2-hydroxybutyrate.

Boundary reactions, extracellular, leaves the system: L-dopa; cGMP; 5alpha-dihydrotestosterone-glucuronide; pentaglutamyl-folate(DHF); 5-methyl-THF; pentaglutamyl-folate(THF); hexaglutamyl-folate(DHF); hexaglutamyl-folate(THF); heptaglutamyl-folate(DHF); heptaglutamyl-folate(THF); acetone; N-acetylglucosamine; acetylcholine; adenine; adenosine; ADP; etiocholan-3alpha-ol-17-one 3-glucuronide; 1-alkyl-2-lysoglycerol-3-phosphocholine; AKG; beta-alanine; AMP; androsterone-glucuronide; antipyrine; 20alpha-hydroxy-4-pregnen-3-one; aquacob(III)alamin; L-arabinose; bilirubin-bisglucuronoside; bilirubin-monoglucuronoside; bilirubin; cAMP; beta-carotene; cholate; glycocholate; taurocholate; taurochenodeoxycholate; cholesterol; citrate; CMP; creatine; cytosine; L-carnitine; cortisol; cytidine; deoxycytidine; deoxyadenosine; debrisoquin; deoxyguanosine; dehydroascorbic acid; dehydroepiandrosterone sulfate; dihydrofolate; deoxyinosine; deoxyuridine; ebastine; 16-glucuronide-estriol; estrone-glucuronide; estrone 3-sulfate; formate; 6-deoxy-L-galactose; GDP; betaine; GMP; GQ1b; guanosine; GSH; GTP; guanine; H2O2; hypoxanthine; IDP; IMP; inositol; inosine; cystine; leukotriene A4; leukotriene B4; leukotriene C4; LTD4; leukotriene E4; limonene; maltose; maltotriose; O2-; hydroxide; L-lysine; D-proline; prostaglandin D2; prostaglandin E1; prostaglandin E2; prostaglandin F2alpha; pyridoxamine; retinoate; D-serine; sphingosine-1-phosphate; serotonin; starch structure 1; starch structure 2; succinate; sucrose; D-tagatose; taurine; thiocyanate; THF; thymine; thymidine; thyroxine; trehalose; triiodothyronine; testosterone glucuronide; thiosulfate; UDP; UMP; uracil; urea; uridine; UTP; vitamin D2; galactosylglycerol; maltodecaose; XTP; etiocholanolone; ADP-glucose; ADP-mannose; D-ribulose; creatinine; glycodeoxycholate; 4-nitrophenyl-phosphate; 5-L-gamma-glutamyl; agmatine; D-glucitol; orotate; pyridoxal-phosphate; homovanillate; spermine; adrenic acid; eicosanoate; arachidonate; ATP; DPA; DHA; 1,2-diacylglycerol-LD-TAG pool; (4Z,7Z,10Z,13Z,16Z)-DPA; dihomo-gamma-linolenate; omega-3-arachidonic acid; elaidate; glycogenin G4G7; Glycogen, Structure 4 (Glycogenin-1,6-{2[1,4-Glc], [1,4-Glc]}); Glycogen, Structure 5 (Glycogenin-2[1,4-Glc]); palmitate; palmitolate; cerotic acid.

Boundary reactions, extracellular, leaves the system: histamine; margaric acid; lignocerate; (6Z,9Z)-octadecadienoic acid; gamma-linolenate; 1-acylglycerol-3P-LD-TG1 pool; nervonic acid; stearate; oleate; PC-LD pool; Phytanate; pentadecylic acid; R Total 2 Position; stearidonic acid; TAG-VLDL pool; (6Z,9Z,12Z,15Z,18Z,21Z)-THA; (9Z,12Z,15Z,18Z,21Z)-TPA; (6Z,9Z,12Z,15Z,18Z)-TPA; (9Z,12Z,15Z,18Z)-TTA; EPA; myristic acid; Tyr-194 Of Apo-Glycogenin Protein (Primer For Glycogen Synthesis); cis-vaccenic acid; cholesterol-ester pool; cholest-5-ene-3beta,7alpha,25-triol; 6-[(1S,2R)-1,2-dihydroxy-3-triphosphooxypropyl]-7,8-dihydropterin; CTP; dGMP; dGTP; glycerone; DHAP; dTMP; dTTP; FAD; glucose-1-phosphate; isomaltose; 3-keto-beta-D-galactose; 3-ketolactose; gamma-glutamyl-beta-cyanoalanine; uroporphyrinogen I; coproporphyrinogen I; gamma-glutamyl-3-aminopropiononitrile; PRPP; UDP-glucose; prostaglandin H2; prostaglandin I2; CDP; dTDP; L-3-cyanoalanine; antichymotrypsin; apoA1; haptoglobin; chitobiose; Chenodeoxycholate; taurolithocholate; glycolithocholate; tauroursodeoxycholate; glycoursodeoxycholate; sulfochenodeoxycholate; glutathionyl-leukotriene C4; S-glutathionyl-2-4-dinitrobenzene; S-glutathionyl-ethacrynic acid; lithocholate; ursodeoxycholate; sulfoglycolithocholate; sulfotaurolithocholate; reverse triiodthyronine; thromboxane B2; prostaglandin A1; prostaglandin A2; prostaglandin B1; prostaglandin B2; prostaglandin C1; prostaglandin C2; prostaglandin D1; prostaglandin D3; prostaglandin E3; prostaglandin F1alpha; prostaglandin F2beta; prostaglandin G2; malonyl-CoA; eicosanoyl-CoA; CoA; 3-oxodocosanoyl-CoA; spermidine monoaldehyde 2; spermidine dialdehyde; hypothiocyanite; spermidine monoaldehyde 1; beta-casomorphin; beta-casomorphin (1-6); neocasomorphin; neocasomorphin (1-5); apelin-13; apelin-(1-12); maltononaose; Cyanosulfurous Acid Anion; Cyanate; 2,3-cyclic-UMP; 3-UMP; kinetensin; kinetensin 1-7; kinetensin 1-8; neuromedin N; neuromedin N(1-4); N-acetyl-seryl-aspartyl-lysyl-proline; N-acetyl-seryl-aspartate; lysyl-proline; hypochlorite; nitryl-chloride; gamma-CEHC-glucuronide; gamma-carboxyethyl-hydroxychroman; ceramide pool; alloxan; alpha-CEHC-glucuronide; 3-carboxy-alpha-chromanol; hepoxilin A3; cis-erucic acid; behenic acid; trans-4-hydroxy-L-proline; cobamide-coenzyme; D-Alanyl-D-Alanine; carnosine; Glycyl-Glycine; Glycylsarcosine; Leucyl-Glycine; Leucylleucine; FMN; ubiquinone; SAH; 5-hydroxyindoleacetate; 4-hydroxy-2-quinolinecarboxylic acid; kynurenine; quinolinate; UDP-glucuronate; 3-hydroxy-L-kynurenine; nicotinate ribonucleotide; O-acetylcarnitine; 12(S)-HPETE; 4-hydroxyphenyllactate; SAM; O-Arachidonoyl Ethanolamine; N-acetylmethionine; lipoxin B4; 5beta-cholestane-3alpha,7alpha,12alpha,24s,25-pentol; C12:0-Ethanolamide, Didecanoyl Ethanolamide; Dihomo-Gamma-Linolenoyl Ethanolamide; Docosahexaenoyl Ethanolamide; methylmalonate; Heptadecanoyl Thanolamide (C17:0); Hexadecenoyl Ethanolamide, C16:1-Ethanolamide (Delta 9).

Boundary reactions, extracellular, leaves the system: Linoleoyl Ethanolamide; L-pipecolate; N-acetyl-L-aspartate; Oleoyl Ethanolamide; 2-Linoleoylglycerophosphocholine; 2-Oleoylglycerophosphocholine; 2-Stearoylglycerophosphocholine; 1-Arachidonoyl-Glycero-3-Phosphocholine; 1-Docosahexaenoylglycerophosphocholine; 1-Eicosadienoylglycerophosphocholine (Delta 11,14); 1-Eicosatrienoylglycerophosphocholine (Delta 11, 14, 17); 1-Heptadecanoylglycerophosphocholine; 1-Linoleoylglycerophosphocholine (Delta 9,12); 1-Myristoylglycerophosphocholine; 1-Pentadecanoylglycerophosphocholine, Sn1-Lpc (15:0); 1-Octadeca-Trienoylglycerophosphocholine, Sn1-Lpc (18:3, Delta 9, 12, 15); 1-Octadeca-Trienoylglycerophosphocholine, Sn1-Lpc (18:3, Delta 6, 9, 12); 1-Nonadecanoylglycerophosphocholine, Sn1-Lpc (19:0); 1-Eicosenoylglycerophosphocholine (Delta 11) ,Sn1-Lpc (20:1); 1-Dihomo-Linolenoylglycerophosphocholine (20:3, Delta 8, 11, 14), Lysopc A C20:3; 1-Eicosatetraenoylglycerophosphocholine (Delta 8, 11, 14, 17), Sn1-Lpc (20:4); 1-Eicosapentenoylglycerophosphocholine (Delta 5, 8, 11, 14, 17), Sn1-Lpc (20:5); 1-Docosatetraenoylglycerophosphocholine (Delta 7, 10, 13, 16), Sn1-Lpc (22:4); 1-Docosapentenoylglycerophosphocholine (Delta 7, 10, 13, 16, 19), Sn1-Lpc (22:5)-W3; 1-Docosapentenoylglycerophosphocholine (Delta 4, 7, 10, 13, 16), Sn1-Lpc (22:5)-W6; 1-Docosahexenoylglycerophosphocholine (Delta 4, 7, 10, 13, 16, 19), Sn1-Lpc (22:6); 1-Lignocericylglycerophosphocholine (24:0), Lysopc A C24; 1-Oleoylglycerophosphocholine (Delta 9); 1-Palmitoylglycerophosphocholine; 1-Palmitoleoylglycerophosphocholine (Delta 9); 1-Stearoylglycerophosphocholine; L-hydroxylysine; 1-Didecanoylglycerophosphoethanolamine (C12:0 Pe); 1-Tridecanoylglycerophosphoethanolamine (C13:0 Pe); 1-Myristoylglycerophosphoethanolamine (C14:0 Pe); 1-Pentadecanoylglycerophosphoethanolamine (C15:0 Pe); 1-Hexadecenoylglycerophosphoethanolamine (C16:1 Pe, Delta 9); 1-Heptadecanoylglycerophosphoethanolamine (C17:0 Pe); 1-Eicosatrienoylglycerophosphoethanolamine (Delta 11, 14, 17), Lpe (20:3); 1-Docosahexenoylglyceroethanolamine (Delta 4, 7, 10, 13, 16, 19), Lpe (22:6); 2-Linoleoylglycerophosphoethanolamine; 1-Arachidonoyl-Sn-Glycero-3-Phosphoethanolamine; 1-Dihomo-Linolenoylglycerophosphoethanolamine (20:3, Delta 8, 11, 14); 1-Linoleoylglycerophosphoethanolamine (Delta 9,12); Pentadecanoyl Thanolamide (C15:0); 1-Oleoylglycerophosphoethanolamine (Delta 9); 1-Palmitoylglycerophosphoethanolamine; 1-Stearoylglycerophosphoethanolamine; Palmitoylethanolamide; Sm (D18:0/24:1), Sphingomyelin; Sm (D18:1/14:0), Sphingomyelin; Sm (D18:1/15:0), Sphingomyelin; Sm (D18:1/16:0), Sphingomyelin; Sm (D18:1/16:1), Sphingomyelin; Sm (D18:1/17:0), Sphingomyelin; Sm (D18:1/18:0), Sphingomyelin; Sm (D18:1/18:1), Sphingomyelin; Sm (D18:1/20:0), Sphingomyelin; Sm (D18:1/20:1), Sphingomyelin; Sm (D18:1/21:0), Sphingomyelin; Sm (D18:1/22:0), Sphingomyelin; Sm (D18:1/22:1), Sphingomyelin; Sm (D18:1/23:0), Sphingomyelin; Sm (D18:0/24:0), Sphingomyelin; Sm (D18:0/25:0), Sphingomyelin; Stearoyl Ethanolamide; C14:0-Ethanolamide, Tetradecanoyl Ethanolamide; Tridecanoyl Thanolamide (C13:0); 10-HETE; 1-Vaccenoyl-Cholesterol, Cholesterol-Ester (18:1, Delta 11); 1-Linoleoyl-Cholesterol, Cholesterol-Ester (18:2, Delta 9, 12); 1-Gamma-Linolenoyl-Cholesterol, Cholesterol-Ester (18:3, Delta 6, 9, 12); Cholesteryl Arachidonate, Cholesterol-Ester (20:4, Delta 5,8,11,14); 1-Timnodnoyl-Cholesterol, Cholesterol-Ester (20:5, Delta 5,8,11,14,17); Cholesteryl Docosahexanoate, Cholesterol-Ester (22:6, Delta 4,7,10,13,16,19); cis-gondoic acid; lauric acid; (9E)-tetradecenoic acid; hippurate; P-Cresol; L-Prolinylglycine; tetrahydrobiopterin; Alanyl-Arginyl-Cysteine; Alanyl-Arginyl-Glycine; Alanyl-Asparaginyl-Leucine; Alanyl-Glycyl-Lysine; Alanyl-Histidyl-Alanine; Alanyl-Lysine-Threonine; Arginyl-Alanyl-Alanine; Arginyl-Alanine-Phenylalanine; Arginyl-Alanyl-Threonine; Arginyl-Arginine; Arginyl-Arginyl-Lysine; Arginyl-Arginyl-Metheonine; Arginyl-Cystinyl-Glycine; Arginyl-Cystinyl-Serine; Arginyl-Glutamyl-Glutamate; Arginyl-Glutamyl-Proline; Arginyl-Glycyl-Glycine; Arginyl-Histidyl-Threonine; Arginyl-Leucyl-Phenylalanine; Arginyl-Lysyl-Aspartate; Arginyl-Phenylalanine-Arginine; Arginyl-Prolyl-Methionine; Arginyl-Prolyl-Threonine; Arginyl-Seryl-Serine; Argtyrval; Arginyl-Valyl-Cysteine; Arginyl-Valyl-Tryptophan; Asparaginyl-Asparaginyl-Arginine; Asparaginyl-Cysteinyl-Cysteine; Asparaginyl-Methionyl-Proline; Asparaginyl-Phenylalanyl-Aspartate; Asparaginyl-Phenylalanyl-Cysteine; Asparaginyl-Tyrosyl-Glycine; Asparaginyl-Tyrosyl-Phenylalanine; Asparaginyl-Tyrosyl-Threonine; Asparaginyl-Alanyl-Arginine; Aspartyl-Asparaginyl-Glutamate; Aspartyl-Glutamate; Aspartyl-Glutamyl-Proline; Aspartyl-Glutamyl-Tryptophan; Aspartyl-Histidyl-Cysteine; Aspartyl-Histidyl-Proline; Aspartyl-Lysyl-Glutamate; Aspartyl-Lysyl-Histidine; Aspartyl-Methionyl-Aspartate; Aspartyl-Prolyl-Lysine; Aspartyl-Valyl-Asparagine; Cystyl-Asparaginyl-Methionine; Cystyl-Aspartyl-Phenylalanine; Cystyl-Cysteine; Cystyl-Glutaminyl-Methionine; Cystyl-Glutamyl-Histidine; Cystyl-Glutamyl-Tryptophan; Cystyl-Leucyl-Threonine; Cystyl-Seryl-Methionine; Cystyl-Tyrosyl-Asparagine; Glutaminyl-Asparaginyl-Glutamine; Glutaminyl-Histidyl-Histidine; Glutaminyl-Histidyl-Lysine; Glutaminyl-Lysyl-Lysine; Glutaminyl-Lysyl-Tryptophan; Glutaminyl-Prolyl-Glutamate; Glutaminyl-Tryptophanyl-Glutamate; Glutaminyl-Tyrosyl-Leucine; Glutaminyl-Arginyl-Leucine; Glutaminyl-Asparaginyl-Leucine; Glutamyl-Glutamate; Glutamyl-Isoleucyl-Lysine.

Boundary reactions, extracellular, leaves the system: Glutamyl-Leucine; Glutamyl-Methionine; Glutamyl-Methioninyl-Histidine; Glutamyl-Threonine; Glutamyl-Threonyl-Lysine; Glutamyl-Tryptophanyl-Alanine; Glycyl-Histidyl-Asparagine; Glycyl-Histidyl-Lysine; Glycyl-Lysyl-Cysteine; Glycyl-Lysyl-Phenylalanine; Glycyl-Tyrosyl-Lysine; Glycyl-Valyl-Histidine; Histidyl-Arginyl-Cysteine; Histidyl-Arginyl-Serine; Histidyl-Aspartate; Histidyl-Cystyl-Cysteine; Histidyl-Glutaminyl-Alanine; Histidyl-Glutamate; Histidyl-Glutamyl-Glutamine; Histidyl-Lysyl-Lysine; Histidyl-Histidyl-Lysine; Histidyl-Lysyl-Alanine; Histidyl-Lysyl-Glutamate; Histidyl-Lysyl-Isoleucine; Histidyl-Lysyl-Threonine; Histidyl-Lysyl-Valine; Histidyl-Methionine; Histidyl-Methionyl-Glutamine; Histidyl-Phenylalanyl-Arginine; Histidyl-Prolyl-Lysine; Histidyl-Tryptophanyl-Histidine; Isoleucyl-Arginyl-Isoleucine; Isoleucyl-Asparaginyl-Histidine; Isolecyl-Aspartate; Isolecyl-Glutaminyl-Glutamate; Isolecyl-Glycyl-Arginine; Isolecyl-Prolyl-Lysine; Isolecyl-Seryl-Arginine; Isolecyl-Tryptophanyl-Tyrosine; Leucyl-Alanyl-Arginine; Leucyl-Asparaginyl-Aspartate; Leucyl-Aspartyl-Lysine; Leucyl-Leucyl-Tryptophan; Leucyl-Proline; Leucyl-Prolyl-Arginine; Leucyl-Seryl-Tryptophan; Leucyl-Tryptophan; Leucyl-Tryptophanyl-Arginine; Leucyl-Tyrosyl-Tyrosine; Leucyl-Valine; Lysyl-Arginyl-Leucine; Lysyl-Cysteinyl-Histidine; Lysyl-Glutaminyl-Phenylalanine; Lysyl-Glutamyl-Glutamate; Lysyl-Lysyl-Lysine; Lysyl-Phenylalanyl-Isoleucine; Lysyl-Tryptophanyl-Arginine; Lysyl-Tyrosyl-Isoleucine; Lysyl-Valyl-Phenylalanine; Lysyl-Valyl-Tryptophan; Methionyl-Arginyl-Leucine; Methionyl-Asparaginyl-Tyrosine; Methionyl-Glutaminyl-Tyrosine; Methionyl-Glycyl-Arginine; Methionyl-Histidyl-Lysine; Methionyl-Methionyl-Isoleucine; Methionyl-Phenylalanyl-Arginine; Methionyl-Tryptophanyl-Phenylalanine; Phenylalanyl-Asparaginyl-Methionine; Phenylalanyl-Aspartate; Phenylalanyl-Glutaminyl-Phenylalanine; Phenylalanyl-Leucine; Phenylalanyl-Leucyl-Aspartate; Phenylalanyl-Leucyl-Histidine; Phenylalanyl-Lysyl-Alanine; Phenylalanyl-Lysyl-Proline; Phenylalanyl-Phenylalanine; Phenylalanyl-Phenylalaninyl-Asparagine; Phenylalanyl-Phenylalaninyl-Threonine; Phenylalanyl-Prolyl-Arginine; Phenylalanyl-Seryl-Tryptophan; Phenylalanyl-Threonyl-Lysine; Phenylalanyl-Tryptophanyl-Leucine; Phenylalanyl-Tyrosine; Phenylalanyl-Tyrosinyl-Glutamine; Phenylalanyl-Tyrosinyl-Lysine; Prolyl-Arginyl-Aspartate; Prolyl-Arginyl-Cysteine; Prolyl-Asparaginyl-Cysteine; Prolyl-Cysteine; Prolyl-Glutaminyl-Proline; Prolyl-Glutamatsyl-Lysine; Prolyl-Histidine; Prolyl-Histidyl-Tyrosine; Prolyl-Leucyl-Arginine; Prolyl-Lysyl-Proline; Prolyl-Phenylalanine; Prolyl-Prolyl-Arginine; Prolyl-Prolyl-Proline; Prolyl-Tryptophanyl-Lysine; Prolyl-Tryptophanyl-Threonine; Prolyl-Valyl-Glutamine; Seryl-Arginyl-Alanine; Seryl-Arginyl-Tryptophan; Seryl-Cysteinyl-Arginine; Seryl-Glycyl-Glutamate; Seryl-Lysyl-Histidine; Seryl-Phenylalanyl-Lysine; Seryl-Tryptophanyl-Histidine; Threonyl-Arginyl-Tyrosine; Threonyl-Asparaginyl-Tyrosine; Threonyl-Glutaminyl-Glutamate; Threonyl-Glutaminyl-Tyrosine; Threonyl-Histidinyl-Histidine; Threonyl-Isoleucyl-Arginine; Threonyl-Methionyl-Arginine; Threonyl-Phenylalanyl-Arginine; Threonyl-Seryl-Arginine; Threonyl-Threonyl-Arginine; Threonyl-Tyrosyl-Methionine; Tryptophanyl-Alanyl-Proline; Tryptophanyl-Arginyl-Alanine; Tryptophanyl-Aspartyl-Aspartate; Tryptophanyl-Glutaminyl-Glutamine; Tryptophanyl-Glutamyl-Glycine; Tryptophanyl-Glutamyl-Leucine; Tryptophanyl-Glutamyl-Proline; Tryptophanyl-Glutamyl-Tyrosine; Tryptophanyl-Glycyl-Leucine; Tryptophanyl-Glycyl-Phenylalanine; Tryptophanyl-Glycyl-Valine; Tryptophanyl-Histidyl-Methionine; Tryptophanyl-Isoleucyl-Lysine; Tryptophanyl-Isoleucyl-Tryptophan; Tryptophanyl-Leucyl-Valine; Tryptophanyl-Lysine; Tryptophanyl-Methionyl-Arginine; Tryptophanyl-Methionyl-Valine; Tryptophanyl-Phenylalanine; Tryptophanyl-Prolyl-Glycine; Tryptophanyl-Prolyl-Leucine; Tryptophanyl-Prolyl-Valine; Tryptophanyl-Seryl-Tyrosine; Tryptophanyl-Threonyl-Glutamate; Tryptophanyl-Threonyl-Isoleucine; Tryptophanyl-Threonyl-Tyrosine; Tryptophanyl-Tyrosyl-Glutamine; Tryptophanyl-Tyrosyl-Tyrosine; Tryptophanyl-Valyl-Aspartate; Tyrosyl-Alanine.

Boundary reactions, extracellular, leaves the system: Tyrosyl-Alaninyl-Phenylalanine; Tyrosyl-Arginyl-Glutamate; Tyrosyl-Arginyl-Serine; Tyrosyl-Aspartyl-Arginine; Tyrosyl-Cysteinyl-Glycine; Tyrosyl-Cysteinyl-Threonine; Tyrosyl-Glutamate; Tyrosyl-Leucyl-Arginine; Tyrosyl-Phenylalanyl-Tyrosine; Tyrosyl-Threonine; Tyrosyl-Tryptophanyl-Phenylalanine; Tyrosyl-Tyrosine; Tyrosyl-Valyl-Methionine; Valyl-Arginyl-Glycine; Valyl-Histidyl-Asparagine; Valyl-Leucyl-Phenylalanine; Valyl-Lysyl-Tyrosine; Valyl-Phenylalanyl-Arginine; Valyl-Prolyl-Tryptophan; Valyl-Seryl-Arginine; Valyl-Tryptophanyl-Phenylalanine; Valyl-Tryptophanyl-Valine; Valyl-Valine; Tryptophanyl-Glycyl-Aspartate; SM pool; N-acetylgalactosamine; N-acetylneuraminate; phosphatidate-LD-TAG pool; 3alpha,7alpha-dihydroxy-5beta-cholestanate; 3alpha,7alpha,12alpha-trihydroxy-5beta-cholestanate; 5beta-cholestane-3alpha,7alpha,26-triol; 7alpha-hydroxycholest-4-en-3-one; 7alpha,12alpha-dihydroxycholest-4-en-3-one; 7-Ketolithocholate; 2-oxobutyrate; Glutarate; Glycylleucine; Glycyl-Phenylalanine; Glycylproline; PPi; NH4+; D-glucarate; glucuronate; putrescine; spermidine; 3,4-dihydroxyphenylacetate; phenylpyruvate; tyramine; 2-hydroxyphenylacetate; 2-methylbutyrylglycine; 3-methylcrotonoylglycine; isovalerylglycine; 3-Hydroxy-Glutarate; 2-Hydroxy-Glutarate; 4-coumarate; succinate semialdehyde; 16alpha-hydroxydehydroepiandrosterone; 17alpha-hydroxypregnenolone; 17alpha-hydroxypregnenolone sulfate; 3,5-diiodo-L-tyrosine; 3,4-dihydroxymandelate; 4-hydroxy-2-nonenal; N8-acetylspermidine; 5-methoxytryptophol; tryptamine; N-methylsalsolinol; salsolinol; N-methylhistamine; 1,3-diaminopropane; methylamine; sphingosine; hexadecenoylcarnitine(9); 5-hydroxytryptophol; 5,10-methylene-THF; aminoacetone; quinonoid dihydrobiopterin; selenomethionine; calcitriol; fructose-1,6-bisphosphate; cocaine; apoC2; GD3; glucosylceramide pool; GM3; CMP-N-acetylneuraminate; GD2; GD1a; 12-Dehydrocholic acid; 12-Oxodeoxycholic acid; 12oxo-3alpha,7alpha-Dihydroxy-5beta-cholan-24-oic acid; 3-Dehydrochenodeoxychollyc acid; 7oxo-3alpha-hydroxy-5beta-cholan-24-oic acid; 3-Dehydrocholic acid; 3oxo-7alpha,12alpha-Dihydroxy-5beta-cholan-24-oic acid; 3-dehydro-Deoxycholate; 3-dehydro-Lithocholate; 7-Dehydrochenodeoxycholic acid; 7oxo-3alpha-hydroxy-5beta-cholan-24-oic acid; 7-Dehydrocholic acid; 7-Oxodeoxycholic acid; 7oxo-3alpha,12alpha-Dihydroxy-5beta-cholan-24-oic acid; Cholic acid 3-sulfate; Coprostanol; Deoxycholic acid 3-sulfate; Glycocholic acid 3-sulfate; Glycochenodeoxycholic acid 3-sulfate; Glycodeoxycholic acid 3-sulfate; Glycoursodeoxycholic acid 3-sulfate; Hyocholic acid; gamma-Muricholate; Isochenodeoxycholic acid; 3beta,7alpha-Dihydroxy-5beta-cholanic acid; Isochenodeoxycholic acid; 3beta,7alpha,12alpha-Trihydroxy-5beta-cholanic acid; Lithocholic acid 3-sulfate; Taurocholic acid 3-sulfate; Taurochenodeoxycholic acid 3-sulfate; Taurodeoxycholic acid 3-sulfate; Taurohyocholic acid; N-(3alpha,6alpha,7alpha-Trihydroxy-5beta-cholan-24-oyl)taurine; Tauroursodeoxycholic acid 3-sulfate; Ursocholic acid; 3alpha,7beta,12alpha-Trihydroxy-5beta-cholan-24-oic acid; 3alpha,7beta,12alpha-Trihydroxy-5beta-cholanic acid; 7beta-Hydroxyisocholic acid; 7-Epicholic acid; Ursodeoxycholic acid 3-sulfate; 2-hydroxy-atorvastatin-acid / ortho-hydroxy-atorvastatin acid; 2-hydroxy-atorvastatin-lactone / ortho-hydroxy-atorvastatin lactone; 3'-alpha,5'beta-dihydroxy-pravastatin / 3'-alpha5'beta6'beta-trihydroxy pravastatin; 3-hydroxy R-ibuprofen; 3'-S-hydroxy-pravastatin; 3-alpha-iso-pravastatin; 4-hydroxy-atorvastatin-acid / para-hydroxy-atorvastatin acid; 4-hydroxy-atorvastatin-lactone / para-hydroxy-atorvastatin lactone; 6-epipravastatin; 6'-beta-hydroxy-lovastatin lactone form; 6'-exomethylene-lovastatin lactone form; acetaminophen/paracetamol; allopurinol; atorvastatin-acid; atorvastatin-lactone; S-carboxy ibuprofen; cerivastatin; cerivastatin-M1; cerivastatin-M23; cyclosporine; fluvastatin; Gliclazide; ibuprofen-R; Losartan; lovastatin lactone form; Midazolam; Nitropyridine metabolite of nifedipine; oxypurinol; pitavastatin; pravastatin; rosuvastatin; rosuvastatin-5S-lactone; simvastatin lactone form; Tacrolimus; Torasemide; TAG-chylomicron pool; 1,2-diacylglycerol-chylomicron pool; fatty acid-chylomicron pool.

Boundary reactions, extracellular, leaves the system: 1-acylglycerol-chylomicron pool; 1,2-diacylglycerol-VLDL pool; fatty acid-VLDL pool; 1-acylglycerol-VLDL pool; (10Z)-heptadecenoic acid; (11Z,14Z)-eicosadienoic acid; (11Z,14Z,17Z)-eicosatrienoic acid; (13Z)-eicosenoic acid; (13Z)-octadecenoic acid; (13Z,16Z)-docosadienoic acid; (7Z)-octadecenoic acid; (7Z)-tetradecenoic acid; 10,13,16,19-docosatetraenoic acid; 10,13,16-docosatriynoic acid; 12,15,18,21-tetracosatetraenoic acid; 13,16,19-docosatrienoic acid; 7-palmitoleic acid; 8,11-eicosadienoic acid; 9-eicosenoic acid; 9-heptadecylenic acid; cis-cetoleic acid; henicosanoic acid; mead acid; nonadecylic acid; physeteric acid; tricosanoic acid; tridecylic acid; ximenic acid; bile-PC pool; carbonate; maltoheptaose; maltohexaose; maltopentaose; maltotetraose; retinyl palmitate; guanidine; metformin; fatty acid-LD-PE pool.